One subsystem of MEint1719_SEED_model (celawson87/reverseEcology), a genome-scale metabolic model of an organism or community that the file does not name: 5 reactions and 3 genes.
The model file names no subsystems; reactions are grouped by the subsystem or pathway that their identifiers have in BiGG, VMH, KEGG or MetaCyc, so a group may be only a fragment of its pathway.

1. 5-methyltetrahydrofolate:NADP+ oxidoreductase, EC 1.7.99.5
   NADP + 5-Methyltetrahydrofolate ⇌ H+ + 5-10-Methylenetetrahydrofolate + NADPH  (cytosol_0)
   Genes: MEint1719_CDS_2895

2. 5-methyltetrahydrofolate:NAD+ oxidoreductase, EC 1.5.1.20
   5-Methyltetrahydrofolate + NAD ⇌ H+ + NADH + 5-10-Methylenetetrahydrofolate  (cytosol_0)
   Genes: MEint1719_CDS_2895

3. 5,10-methylenetetrahydrofolate:NADP+ oxidoreductase, EC 1.5.1.5
   NADP + 5-10-Methylenetetrahydrofolate ⇌ 5-10-Methenyltetrahydrofolate + NADPH  (cytosol_0)
   Genes: MEint1719_CDS_1932 and MEint1719_CDS_1932

4. 5,10-Methenyltetrahydrofolate 5-hydrolase(decyclizing), EC 3.5.4.9
   H2O + 5-10-Methenyltetrahydrofolate ⇌ 10-Formyltetrahydrofolate + H+  (cytosol_0)
   Genes: (MEint1719_CDS_1932 and MEint1719_CDS_1932) or MEint1719_CDS_2854

5. Formate:tetrahydrofolate ligase (ADP-forming), EC 3.5.4.9
   ATP + Tetrahydrofolate + Formate ⇌ 10-Formyltetrahydrofolate + Phosphate + ADP  (cytosol_0)
   Genes: MEint1719_CDS_2854

Subsystem: One carbon pool by folate